Nicotinate and nicotinamide metabolism in an organism or community that the file does not name
Subsystem of 946_or_mb1_mdr_rdr_dp_mb2_lib_bz_fix (JorgeAEP/JorgeEspejel_MasterThesis), a genome-scale metabolic model of an organism or community that the file does not name. It holds 3 reactions and 3 genes.
The model file names no subsystems; reactions are grouped by the subsystem or pathway that their identifiers have in BiGG, VMH, KEGG or MetaCyc, so a group may be only a fragment of its pathway.

reaction | equation | compartment | EC | gene rule | PMID
ASPO2: L-aspartate oxidase | L-Aspartate + NAD+ → 2 H+ + Iminoaspartate + NADH | cytosol | 1.4.1.21 | DJGOON_04867 or DJGOON_05895 | -
ASPO2y: L-aspartate oxidase | L-Aspartate + NADP+ → 2 H+ + Iminoaspartate + NADPH | cytosol | 1.4.1.21 | DJGOON_04867 | -
NAPRT: NAPRTase (rev) | H+ + Nicotinate + 5-Phospho-alpha-D-ribose 1-diphosphate ⇌ Nicotinate D-ribonucleotide + Diphosphate | cytosol | 2.4.2.11 | DJGOON_00945 | -

Genes: DJGOON_04867, DJGOON_05895, DJGOON_00945